Primary bile acid biosynthesis in Listeria monocytogenes serotype 4a (strain L99)
Subsystem of Path2Models BMID000000142787, a genome-scale metabolic model of Listeria monocytogenes serotype 4a (strain L99). It holds 2 reactions and 1 gene.
The model assigns no subsystems; reactions are grouped by the KEGG pathway of their KEGG reaction, so a group may be only a fragment of its pathway. Arrows are two-way because the pipeline did not curate directions.

1. Glycocholate amidohydrolase, EC 3.5.1.24
   glycocholate + H2O <=> glycine + cholate  (intracellular)
   Genes: lmo4a_2118

2. Taurocholate amidohydrolase, EC 3.5.1.24
   H2O + Taurocholate <=> taurine + cholate  (intracellular)
   Genes: lmo4a_2118